# Citrate cycle (TCA cycle) - Haloplanus rubicundus CBA1113
KEGG pathway haj00020
Organism: Haloplanus rubicundus CBA1113 (Prokaryotes > Archaea > Methanobacteriota > Haloplanus)
The steps and any description are KEGG's general ones. This genome's genes are matched to them by orthology.
Class: Metabolism > Carbohydrate metabolism

The citrate cycle (TCA cycle, Krebs cycle) is an important aerobic pathway for the final steps of the oxidation of carbohydrates and fatty acids. The cycle starts with acetyl-CoA, the activated form of acetate, derived from glycolysis and pyruvate oxidation for carbohydrates and from beta oxidation of fatty acids. The two-carbon acetyl group in acetyl-CoA is transferred to the four-carbon compound of oxaloacetate to form the six-carbon compound of citrate. In a series of reactions two carbons in citrate are oxidized to CO2 and the reaction pathway supplies NADH for use in the oxidative phosphorylation and other metabolic processes. The pathway also supplies important precursor metabolites including 2-oxoglutarate. At the end of the cycle the remaining four-carbon part is transformed back to oxaloacetate. According to the genome sequence data, many organisms seem to lack genes for the full cycle, but contain genes for specific segments.

[Citrate cycle (TCA cycle, Krebs cycle) (module M00009, complete in this genome)]
1) Acetyl-CoA + Oxaloacetate <=> Citrate. Citrate + CoA <=> Acetyl-CoA + H2O + Oxaloacetate (R00351, EC 2.3.3.1, 2.3.3.5). Catalysed by citrate synthase: DU500_06685.
2) Citrate <=> Isocitrate. Citrate <=> cis-Aconitate + H2O (R01325, EC 4.2.1.3). Catalysed by aconitate hydratase: DU500_04630. Then: Isocitrate <=> cis-Aconitate + H2O (R01900, EC 4.2.1.3). Catalysed by aconitate hydratase: DU500_04630. Alternatively: Citrate <=> Isocitrate (R01324, EC 4.2.1.3). Catalysed by aconitate hydratase: DU500_04630.
3) Isocitrate => 2-Oxoglutarate. Isocitrate + NADP+ <=> Oxalosuccinate + NADPH + H+ (R01899, EC 1.1.1.42). Catalysed by isocitrate dehydrogenase: icd (DU500_01050). Then: Oxalosuccinate <=> 2-Oxoglutarate + CO2 (R00268, EC 1.1.1.42). Catalysed by isocitrate dehydrogenase: icd. Alternatively: Isocitrate + NADP+ <=> 2-Oxoglutarate + CO2 + NADPH + H+ (R00267, EC 1.1.1.42). Catalysed by isocitrate dehydrogenase: icd.
4) 2-Oxoglutarate + Enzyme N6-(lipoyl)lysine => [Dihydrolipoyllysine-residue succinyltransferase] S-succinyldihydrolipoyllysine. Reaction R00621 then R03316 or R01700. No gene is listed for this step.
5) [Dihydrolipoyllysine-residue succinyltransferase] S-succinyldihydrolipoyllysine <=> Succinyl-CoA + Enzyme N6-(dihydrolipoyl)lysine. Reaction R02570. No gene is listed for this step.
6) Enzyme N6-(dihydrolipoyl)lysine <=> Enzyme N6-(lipoyl)lysine. Enzyme N6-(dihydrolipoyl)lysine + NAD+ <=> Enzyme N6-(lipoyl)lysine + NADH + H+ (R07618, EC 1.8.1.4). Catalysed by dihydrolipoyl dehydrogenase: lpdA (DU500_02415).
- Alternative to steps 4-5: 2-Oxoglutarate <=> Succinyl-CoA. 2 Reduced ferredoxin + Succinyl-CoA + CO2 + 2 H+ <=> 2 Oxidized ferredoxin + 2-Oxoglutarate + CoA (R01197, EC 1.2.7.11, 1.2.7.3). Catalysed by 2-oxoglutarate/2-oxoacid ferredoxin oxidoreductase subunit alpha: DU500_09840; 2-oxoglutarate/2-oxoacid ferredoxin oxidoreductase subunit beta: DU500_09835.
7) Succinyl-CoA <=> Succinate. ATP + Succinate + CoA <=> ADP + Orthophosphate + Succinyl-CoA (R00405, EC 6.2.1.5). Catalysed by succinyl-CoA synthetase alpha subunit: DU500_13420; succinyl-CoA synthetase beta subunit: DU500_13425.
8) Succinate <=> Fumarate. Quinone + Succinate <=> Hydroquinone + Fumarate (R02164, EC 1.3.5.1). Catalysed by succinate dehydrogenase flavoprotein subunit: DU500_05885, DU500_16425; succinate dehydrogenase iron-sulfur subunit: DU500_16420; succinate dehydrogenase cytochrome b subunit: sdhC (DU500_16410); succinate dehydrogenase membrane anchor subunit: DU500_16415.
9) Fumarate <=> (S)-Malate. (S)-Malate <=> Fumarate + H2O (R01082, EC 4.2.1.2). Catalysed by fumarate hydratase, class II: DU500_15630.
10) (S)-Malate <=> Oxaloacetate. (S)-Malate + NAD+ <=> Oxaloacetate + NADH + H+ (R00342, EC 1.1.1.37). Catalysed by malate dehydrogenase: DU500_02885.

[Pyruvate oxidation, pyruvate => acetyl-CoA (module M00307, complete in this genome)]
1) Pyruvate + Thiamin diphosphate => 2-(alpha-Hydroxyethyl)thiamine diphosphate. Pyruvate + Thiamin diphosphate <=> 2-(alpha-Hydroxyethyl)thiamine diphosphate + CO2 (R00014, EC 1.2.4.1). Catalysed by pyruvate dehydrogenase E1 component subunit alpha: pdhA (DU500_02500), pdhA (DU500_09610); pyruvate dehydrogenase E1 component subunit beta: DU500_02495.
2) 2-(alpha-Hydroxyethyl)thiamine diphosphate + Enzyme N6-(lipoyl)lysine <=> [Dihydrolipoyllysine-residue acetyltransferase] S-acetyldihydrolipoyllysine + Thiamin diphosphate (R03270, EC 1.2.4.1). Catalysed by pyruvate dehydrogenase E1 component subunit alpha: pdhA; pyruvate dehydrogenase E1 component subunit beta: DU500_02495.
3) [Dihydrolipoyllysine-residue acetyltransferase] S-acetyldihydrolipoyllysine <=> Acetyl-CoA + Enzyme N6-(dihydrolipoyl)lysine. Acetyl-CoA + Enzyme N6-(dihydrolipoyl)lysine <=> CoA + [Dihydrolipoyllysine-residue acetyltransferase] S-acetyldihydrolipoyllysine (R02569, EC 2.3.1.12). Catalysed by pyruvate dehydrogenase E2 component (dihydrolipoyllysine-residue acetyltransferase): DU500_02490.
- Alternative to steps 1-3: Pyruvate => Acetyl-CoA. Pyruvate + CoA + NAD+ <=> Acetyl-CoA + CO2 + NADH + H+ (R00209, EC 1.2.1.104). Catalysed by pyruvate dehydrogenase E1 component subunit alpha: pdhA; pyruvate dehydrogenase E1 component subunit beta: DU500_02495; dihydrolipoyl dehydrogenase: lpdA; pyruvate dehydrogenase E2 component (dihydrolipoyllysine-residue acetyltransferase): DU500_02490. Alternatively: 2 Reduced ferredoxin + Acetyl-CoA + CO2 + 2 H+ <=> 2 Oxidized ferredoxin + Pyruvate + CoA (R01196, EC 1.2.7.1, 1.2.7.11). Catalysed by pyruvate ferredoxin oxidoreductase alpha subunit: DU500_09330; pyruvate ferredoxin oxidoreductase beta subunit: DU500_09325; 2-oxoglutarate/2-oxoacid ferredoxin oxidoreductase subunit alpha: DU500_09840; 2-oxoglutarate/2-oxoacid ferredoxin oxidoreductase subunit beta: DU500_09835.
4) Enzyme N6-(dihydrolipoyl)lysine <=> Enzyme N6-(lipoyl)lysine. Reaction R07618 (lpdA), as in step 6 of module M00009.

[Compounds on the reference map, across all species]
Pyruvate; Acetyl-CoA; 2-Oxoglutarate; Oxaloacetate; Succinate; Thiamin diphosphate; Phosphoenolpyruvate; Succinyl-CoA; Fumarate; (S)-Malate; Citrate; Isocitrate; cis-Aconitate; 2-(alpha-Hydroxyethyl)thiamine diphosphate; Oxalosuccinate; 3-Carboxy-1-hydroxypropyl-ThPP; Enzyme N6-(lipoyl)lysine; Enzyme N6-(dihydrolipoyl)lysine; [Dihydrolipoyllysine-residue succinyltransferase] S-succinyldihydrolipoyllysine; [Dihydrolipoyllysine-residue acetyltransferase] S-acetyldihydrolipoyllysine

[Modules complete in this genome]
- Citrate cycle, first carbon oxidation, oxaloacetate => 2-oxoglutarate (M00010)
- Citrate cycle, second carbon oxidation, 2-oxoglutarate => oxaloacetate (M00011)
- Citrate cycle (TCA cycle, Krebs cycle) (M00009)
- Pyruvate oxidation, pyruvate => acetyl-CoA (M00307)

[Related pathways]
- Glycolysis / Gluconeogenesis; Ascorbate and aldarate metabolism; Fatty acid biosynthesis; Fatty acid degradation; Oxidative phosphorylation; Arginine biosynthesis; Alanine, aspartate and glutamate metabolism; Valine, leucine and isoleucine degradation; Tyrosine metabolism; D-Amino acid metabolism; Glyoxylate and dicarboxylate metabolism
